Latilactobacillus_curvatus_ELA204098_testmultiplegenomes (TheMEMOLab/SalmonMicrobialGenomeAtlas_SMGA): Folate biosynthesis
Organism: Latilactobacillus curvatus
3 reactions and 3 genes.
The model file names no subsystems; reactions are grouped by the subsystem or pathway that their identifiers have in BiGG, VMH, KEGG or MetaCyc, so a group may be only a fragment of its pathway.

1. 7 8 dihydropteroate L glutamate ligase ADP forming (R_rxn01603), EC 6.3.2.12, 6.3.2.17
   ATP + L-Glutamate + Dihydropteroate → ADP + Phosphate + H+ + 7,8-Dihydrofolate  (cytosol)
   Genes: Latilactobacillus_curvatus_ELA204098__testmultiplegenomes.RAST.CDS.1331 and Latilactobacillus_curvatus_ELA204098__testmultiplegenomes.RAST.CDS.1331

2. 2 5 Diaminopyrimidine nucleoside triphosphate mutase (R_rxn03421), EC 3.5.4.16
   2,5-Diaminopyrimidine nucleoside triphosphate ⇌ 2,5-Diamino-6-(5-triphosphoryl-3,4-trihydroxy-2-oxopentyl)- amino-4-oxopyrimidine  (cytosol)
   Genes: Latilactobacillus_curvatus_ELA204098__testmultiplegenomes.RAST.CDS.969

3. 2 Amino 4 hydroxy 6 erythro 1 2 3 trihydroxypropyl dihydropteridine triphosphate hydrolase (R_rxn03174), EC 3.5.4.16
   2,5-Diamino-6-(5-triphosphoryl-3,4-trihydroxy-2-oxopentyl)- amino-4-oxopyrimidine → H2O + 2-Amino-4-hydroxy-6-(erythro-1,2,3-trihydroxypropyl)dihydropteridine triphosphate  (cytosol)
   Genes: Latilactobacillus_curvatus_ELA204098__testmultiplegenomes.RAST.CDS.1727